# Fatty acid metabolism - Cephus cinctus (wheat stem sawfly)
KEGG pathway ccin01212
Organism: Cephus cinctus (wheat stem sawfly) (Eukaryotes > Animals > Insects > Hymenoptera)
Genes are placed on KEGG's reference pathway by orthology. The organism may not use every step.
Class: Pathway map

Fatty acid biosynthesis, elongation (module M00083, complete in this genome):
1) Acetyl-[acyl-carrier protein] + Malonyl-[acyl-carrier protein] => Acetoacetyl-[acp]. Acetyl-[acyl-carrier protein] + Malonyl-[acyl-carrier protein] <=> Acetoacetyl-[acp] + CO2 + Acyl-carrier protein (R04355, EC 2.3.1.179, 2.3.1.85). Catalysed by fatty acid synthase, animal type: FASN1 (107264238), 107266560; 3-oxoacyl-[acyl-carrier-protein] synthase II: 107272145.
2) Acetoacetyl-[acp] => (3R)-3-Hydroxybutanoyl-[acyl-carrier protein]. (3R)-3-Hydroxybutanoyl-[acyl-carrier protein] + NADP+ <=> Acetoacetyl-[acp] + NADPH + H+ (R04533, EC 2.3.1.85). Catalysed by fatty acid synthase, animal type: FASN1, 107266560.
3) (3R)-3-Hydroxybutanoyl-[acyl-carrier protein] => But-2-enoyl-[acyl-carrier protein]. (3R)-3-Hydroxybutanoyl-[acyl-carrier protein] <=> But-2-enoyl-[acyl-carrier protein] + H2O (R04428, EC 2.3.1.85). Catalysed by fatty acid synthase, animal type: FASN1, 107266560.
4) But-2-enoyl-[acyl-carrier protein] => Butyryl-[acp]. Butyryl-[acp] + NADP+ <=> But-2-enoyl-[acyl-carrier protein] + NADPH + H+ (R04430, EC 2.3.1.85, 1.3.1.-). Catalysed by fatty acid synthase, animal type: FASN1, 107266560; mitochondrial enoyl-[acyl-carrier protein] reductase / trans-2-enoyl-CoA reductase: 107267939.
5) Butyryl-[acp] + Malonyl-[acyl-carrier protein] => 3-Oxohexanoyl-[acp]. Butyryl-[acp] + Malonyl-[acyl-carrier protein] <=> 3-Oxohexanoyl-[acp] + CO2 + Acyl-carrier protein (R04952, EC 2.3.1.179, 2.3.1.85). Catalysed by fatty acid synthase, animal type: FASN1, 107266560; 3-oxoacyl-[acyl-carrier-protein] synthase II: 107272145.
6) 3-Oxohexanoyl-[acp] => (3R)-3-Hydroxyhexanoyl-[acyl-carrier protein]. (3R)-3-Hydroxyhexanoyl-[acyl-carrier protein] + NADP+ <=> 3-Oxohexanoyl-[acp] + NADPH + H+ (R04953, EC 2.3.1.85). Catalysed by fatty acid synthase, animal type: FASN1, 107266560.
7) (3R)-3-Hydroxyhexanoyl-[acyl-carrier protein] => trans-Hex-2-enoyl-[acp]. (3R)-3-Hydroxyhexanoyl-[acyl-carrier protein] <=> trans-Hex-2-enoyl-[acp] + H2O (R04954, EC 2.3.1.85). Catalysed by fatty acid synthase, animal type: FASN1, 107266560.
8) trans-Hex-2-enoyl-[acp] => Hexanoyl-[acp]. Hexanoyl-[acp] + NADP+ <=> trans-Hex-2-enoyl-[acp] + NADPH + H+ (R04956, EC 2.3.1.85, 1.3.1.-). Catalysed by fatty acid synthase, animal type: FASN1, 107266560; mitochondrial enoyl-[acyl-carrier protein] reductase / trans-2-enoyl-CoA reductase: 107267939.
9) Hexanoyl-[acp] + Malonyl-[acyl-carrier protein] => 3-Oxooctanoyl-[acp]. Hexanoyl-[acp] + Malonyl-[acyl-carrier protein] <=> 3-Oxooctanoyl-[acp] + CO2 + Acyl-carrier protein (R04957, EC 2.3.1.179, 2.3.1.85). Catalysed by fatty acid synthase, animal type: FASN1, 107266560; 3-oxoacyl-[acyl-carrier-protein] synthase II: 107272145.
10) 3-Oxooctanoyl-[acp] => (3R)-3-Hydroxyoctanoyl-[acyl-carrier protein]. (3R)-3-Hydroxyoctanoyl-[acyl-carrier protein] + NADP+ <=> 3-Oxooctanoyl-[acp] + NADPH + H+ (R04536, EC 2.3.1.85). Catalysed by fatty acid synthase, animal type: FASN1, 107266560.
11) (3R)-3-Hydroxyoctanoyl-[acyl-carrier protein] => trans-Oct-2-enoyl-[acp]. (3R)-3-Hydroxyoctanoyl-[acyl-carrier protein] <=> trans-Oct-2-enoyl-[acp] + H2O (R04537, EC 2.3.1.85). Catalysed by fatty acid synthase, animal type: FASN1, 107266560.
12) trans-Oct-2-enoyl-[acp] => Octanoyl-[acp]. Octanoyl-[acp] + NADP+ <=> trans-Oct-2-enoyl-[acp] + NADPH + H+ (R04959, EC 2.3.1.85, 1.3.1.-). Catalysed by fatty acid synthase, animal type: FASN1, 107266560; mitochondrial enoyl-[acyl-carrier protein] reductase / trans-2-enoyl-CoA reductase: 107267939.
13) Octanoyl-[acp] + Malonyl-[acyl-carrier protein] => 3-Oxodecanoyl-[acp]. Octanoyl-[acp] + Malonyl-[acyl-carrier protein] <=> 3-Oxodecanoyl-[acp] + CO2 + Acyl-carrier protein (R04960, EC 2.3.1.179, 2.3.1.85). Catalysed by fatty acid synthase, animal type: FASN1, 107266560; 3-oxoacyl-[acyl-carrier-protein] synthase II: 107272145.
14) 3-Oxodecanoyl-[acp] => (3R)-3-Hydroxydecanoyl-[acyl-carrier protein]. (3R)-3-Hydroxydecanoyl-[acyl-carrier protein] + NADP+ <=> 3-Oxodecanoyl-[acp] + NADPH (R04534, EC 2.3.1.85). Catalysed by fatty acid synthase, animal type: FASN1, 107266560.
15) (3R)-3-Hydroxydecanoyl-[acyl-carrier protein] => trans-Dec-2-enoyl-[acp]. (3R)-3-Hydroxydecanoyl-[acyl-carrier protein] <=> trans-Dec-2-enoyl-[acp] + H2O (R04535, EC 2.3.1.85). Catalysed by fatty acid synthase, animal type: FASN1, 107266560.
16) trans-Dec-2-enoyl-[acp] => Decanoyl-[acp]. Decanoyl-[acp] + NADP+ <=> trans-Dec-2-enoyl-[acp] + NADPH + H+ (R04962, EC 2.3.1.85, 1.3.1.-). Catalysed by fatty acid synthase, animal type: FASN1, 107266560; mitochondrial enoyl-[acyl-carrier protein] reductase / trans-2-enoyl-CoA reductase: 107267939.
17) Decanoyl-[acp] + Malonyl-[acyl-carrier protein] => 3-Oxododecanoyl-[acp]. Decanoyl-[acp] + Malonyl-[acyl-carrier protein] <=> 3-Oxododecanoyl-[acp] + CO2 + Acyl-carrier protein (R04963, EC 2.3.1.179, 2.3.1.85). Catalysed by fatty acid synthase, animal type: FASN1, 107266560; 3-oxoacyl-[acyl-carrier-protein] synthase II: 107272145.
18) 3-Oxododecanoyl-[acp] => (3R)-3-Hydroxydodecanoyl-[acyl-carrier protein]. (3R)-3-Hydroxydodecanoyl-[acyl-carrier protein] + NADP+ <=> 3-Oxododecanoyl-[acp] + NADPH + H+ (R04964, EC 2.3.1.85). Catalysed by fatty acid synthase, animal type: FASN1, 107266560.
19) (3R)-3-Hydroxydodecanoyl-[acyl-carrier protein] => trans-Dodec-2-enoyl-[acp]. (3R)-3-Hydroxydodecanoyl-[acyl-carrier protein] <=> trans-Dodec-2-enoyl-[acp] + H2O (R04965, EC 2.3.1.85). Catalysed by fatty acid synthase, animal type: FASN1, 107266560.
20) trans-Dodec-2-enoyl-[acp] => Dodecanoyl-[acyl-carrier protein]. Dodecanoyl-[acyl-carrier protein] + NADP+ <=> trans-Dodec-2-enoyl-[acp] + NADPH + H+ (R04725, EC 2.3.1.85, 1.3.1.-). Catalysed by fatty acid synthase, animal type: FASN1, 107266560; mitochondrial enoyl-[acyl-carrier protein] reductase / trans-2-enoyl-CoA reductase: 107267939.
21) Dodecanoyl-[acyl-carrier protein] + Malonyl-[acyl-carrier protein] => 3-Oxotetradecanoyl-[acp]. Dodecanoyl-[acyl-carrier protein] + Malonyl-[acyl-carrier protein] <=> 3-Oxotetradecanoyl-[acp] + CO2 + Acyl-carrier protein (R04726, EC 2.3.1.179, 2.3.1.85). Catalysed by fatty acid synthase, animal type: FASN1, 107266560; 3-oxoacyl-[acyl-carrier-protein] synthase II: 107272145.
22) 3-Oxotetradecanoyl-[acp] => (3R)-3-Hydroxytetradecanoyl-[acyl-carrier protein]. (3R)-3-Hydroxytetradecanoyl-[acyl-carrier protein] + NADP+ <=> 3-Oxotetradecanoyl-[acp] + NADPH + H+ (R04566, EC 2.3.1.85). Catalysed by fatty acid synthase, animal type: FASN1, 107266560.
23) (3R)-3-Hydroxytetradecanoyl-[acyl-carrier protein] => trans-Tetradec-2-enoyl-[acp]. (3R)-3-Hydroxytetradecanoyl-[acyl-carrier protein] <=> trans-Tetradec-2-enoyl-[acp] + H2O (R04568, EC 2.3.1.85). Catalysed by fatty acid synthase, animal type: FASN1, 107266560.
24) trans-Tetradec-2-enoyl-[acp] => Tetradecanoyl-[acp]. Tetradecanoyl-[acp] + NADP+ <=> trans-Tetradec-2-enoyl-[acp] + NADPH + H+ (R04967, EC 2.3.1.85, 1.3.1.-). Catalysed by fatty acid synthase, animal type: FASN1, 107266560; mitochondrial enoyl-[acyl-carrier protein] reductase / trans-2-enoyl-CoA reductase: 107267939.
25) Tetradecanoyl-[acp] + Malonyl-[acyl-carrier protein] => 3-Oxohexadecanoyl-[acp]. Tetradecanoyl-[acp] + Malonyl-[acyl-carrier protein] <=> 3-Oxohexadecanoyl-[acp] + CO2 + Acyl-carrier protein (R04968, EC 2.3.1.179, 2.3.1.85). Catalysed by fatty acid synthase, animal type: FASN1, 107266560; 3-oxoacyl-[acyl-carrier-protein] synthase II: 107272145.
26) 3-Oxohexadecanoyl-[acp] => (3R)-3-Hydroxypalmitoyl-[acyl-carrier protein]. (3R)-3-Hydroxypalmitoyl-[acyl-carrier protein] + NADP+ <=> 3-Oxohexadecanoyl-[acp] + NADPH + H+ (R04543, EC 2.3.1.85). Catalysed by fatty acid synthase, animal type: FASN1, 107266560.
27) (3R)-3-Hydroxypalmitoyl-[acyl-carrier protein] => trans-Hexadec-2-enoyl-[acp]. (3R)-3-Hydroxypalmitoyl-[acyl-carrier protein] <=> trans-Hexadec-2-enoyl-[acp] + H2O (R04544, EC 2.3.1.85). Catalysed by fatty acid synthase, animal type: FASN1, 107266560.
28) trans-Hexadec-2-enoyl-[acp] => Hexadecanoyl-[acp]. Hexadecanoyl-[acp] + NADP+ <=> trans-Hexadec-2-enoyl-[acp] + NADPH + H+ (R04970, EC 2.3.1.85, 1.3.1.-). Catalysed by fatty acid synthase, animal type: FASN1, 107266560; mitochondrial enoyl-[acyl-carrier protein] reductase / trans-2-enoyl-CoA reductase: 107267939.

beta-Oxidation (module M00087, complete in this genome):
1) Palmitoyl-CoA => trans-Hexadec-2-enoyl-CoA. Palmitoyl-CoA + FAD <=> trans-Hexadec-2-enoyl-CoA + FADH2 (R01279, EC 1.3.3.6, 1.3.8.7, 1.3.8.9). Catalysed by acyl-CoA oxidase: ACOX1 (107264120), Acox3 (107271152), 107271554; acyl-CoA dehydrogenase: Mcad (107269188); very long chain acyl-CoA dehydrogenase: Acadvl (107274922).
2) trans-Hexadec-2-enoyl-CoA <=> (S)-3-Hydroxyhexadecanoyl-CoA. (S)-3-Hydroxyhexadecanoyl-CoA <=> trans-Hexadec-2-enoyl-CoA + H2O (R04738, EC 4.2.1.17). Catalysed by enoyl-CoA hydratase: Echs1 (107273840); enoyl-CoA hydratase / long-chain 3-hydroxyacyl-CoA dehydrogenase: Mtpalpha (107272281).
3) (S)-3-Hydroxyhexadecanoyl-CoA <=> 3-Oxopalmitoyl-CoA. (S)-3-Hydroxyhexadecanoyl-CoA + NAD+ <=> 3-Oxopalmitoyl-CoA + NADH + H+ (R04737, EC 1.1.1.211). Catalysed by enoyl-CoA hydratase / long-chain 3-hydroxyacyl-CoA dehydrogenase: Mtpalpha.
4) 3-Oxopalmitoyl-CoA <=> Tetradecanoyl-CoA + Acetyl-CoA. Tetradecanoyl-CoA + Acetyl-CoA <=> CoA + 3-Oxopalmitoyl-CoA (R03991, EC 2.3.1.16). Catalysed by acetyl-CoA acyltransferase 2: yip2 (107267890); acetyl-CoA acyltransferase: Mtpbeta (107269349).
5) Tetradecanoyl-CoA => trans-Tetradec-2-enoyl-CoA. Tetradecanoyl-CoA + FAD <=> trans-Tetradec-2-enoyl-CoA + FADH2 (R03990, EC 1.3.3.6, 1.3.8.7, 1.3.8.9). Catalysed by acyl-CoA oxidase: ACOX1, Acox3, 107271554; acyl-CoA dehydrogenase: Mcad; very long chain acyl-CoA dehydrogenase: Acadvl.
6) trans-Tetradec-2-enoyl-CoA <=> (S)-3-Hydroxytetradecanoyl-CoA. (S)-3-Hydroxytetradecanoyl-CoA <=> trans-Tetradec-2-enoyl-CoA + H2O (R04740, EC 4.2.1.17). Catalysed by enoyl-CoA hydratase: Echs1; enoyl-CoA hydratase / long-chain 3-hydroxyacyl-CoA dehydrogenase: Mtpalpha.
7) (S)-3-Hydroxytetradecanoyl-CoA <=> 3-Oxotetradecanoyl-CoA. (S)-3-Hydroxytetradecanoyl-CoA + NAD+ <=> 3-Oxotetradecanoyl-CoA + NADH (R04739, EC 1.1.1.211). Catalysed by enoyl-CoA hydratase / long-chain 3-hydroxyacyl-CoA dehydrogenase: Mtpalpha.
8) 3-Oxotetradecanoyl-CoA <=> Lauroyl-CoA + Acetyl-CoA. Lauroyl-CoA + Acetyl-CoA <=> CoA + 3-Oxotetradecanoyl-CoA (R03858, EC 2.3.1.16). Catalysed by acetyl-CoA acyltransferase 2: yip2; acetyl-CoA acyltransferase: Mtpbeta.
9) Lauroyl-CoA => 2-trans-Dodecenoyl-CoA. Lauroyl-CoA + FAD <=> 2-trans-Dodecenoyl-CoA + FADH2 (R03857, EC 1.3.3.6, 1.3.8.7). Catalysed by acyl-CoA oxidase: ACOX1, Acox3, 107271554; acyl-CoA dehydrogenase: Mcad.
10) 2-trans-Dodecenoyl-CoA <=> (S)-3-Hydroxydodecanoyl-CoA. (S)-3-Hydroxydodecanoyl-CoA <=> 2-trans-Dodecenoyl-CoA + H2O (R04170, EC 4.2.1.17). Catalysed by enoyl-CoA hydratase: Echs1; enoyl-CoA hydratase / long-chain 3-hydroxyacyl-CoA dehydrogenase: Mtpalpha.
11) (S)-3-Hydroxydodecanoyl-CoA <=> 3-Oxododecanoyl-CoA. (S)-3-Hydroxydodecanoyl-CoA + NAD+ <=> 3-Oxododecanoyl-CoA + NADH + H+ (R04741, EC 1.1.1.211). Catalysed by enoyl-CoA hydratase / long-chain 3-hydroxyacyl-CoA dehydrogenase: Mtpalpha.
12) 3-Oxododecanoyl-CoA <=> Decanoyl-CoA + Acetyl-CoA. Decanoyl-CoA + Acetyl-CoA <=> CoA + 3-Oxododecanoyl-CoA (R04742, EC 2.3.1.16). Catalysed by acetyl-CoA acyltransferase 2: yip2; acetyl-CoA acyltransferase: Mtpbeta.
13) Decanoyl-CoA => trans-Dec-2-enoyl-CoA. Decanoyl-CoA + FAD <=> trans-Dec-2-enoyl-CoA + FADH2 (R04754, EC 1.3.3.6, 1.3.8.7). Catalysed by acyl-CoA oxidase: ACOX1, Acox3, 107271554; acyl-CoA dehydrogenase: Mcad.
14) trans-Dec-2-enoyl-CoA <=> (S)-Hydroxydecanoyl-CoA. (S)-Hydroxydecanoyl-CoA <=> trans-Dec-2-enoyl-CoA + H2O (R04744, EC 4.2.1.17). Catalysed by enoyl-CoA hydratase: Echs1; enoyl-CoA hydratase / long-chain 3-hydroxyacyl-CoA dehydrogenase: Mtpalpha.
15) (S)-Hydroxydecanoyl-CoA <=> 3-Oxodecanoyl-CoA. (S)-Hydroxydecanoyl-CoA + NAD+ <=> 3-Oxodecanoyl-CoA + NADH + H+ (R04743, EC 1.1.1.211). Catalysed by enoyl-CoA hydratase / long-chain 3-hydroxyacyl-CoA dehydrogenase: Mtpalpha.
16) 3-Oxodecanoyl-CoA <=> Octanoyl-CoA + Acetyl-CoA. Octanoyl-CoA + Acetyl-CoA <=> CoA + 3-Oxodecanoyl-CoA (R03778, EC 2.3.1.16). Catalysed by acetyl-CoA acyltransferase 2: yip2; acetyl-CoA acyltransferase: Mtpbeta.
17) Octanoyl-CoA => trans-Oct-2-enoyl-CoA. Octanoyl-CoA + FAD <=> trans-Oct-2-enoyl-CoA + FADH2 (R03777, EC 1.3.3.6, 1.3.8.7). Catalysed by acyl-CoA oxidase: ACOX1, Acox3, 107271554; acyl-CoA dehydrogenase: Mcad.
18) trans-Oct-2-enoyl-CoA <=> (S)-3-Hydroxyoctanoyl-CoA. (S)-3-Hydroxyoctanoyl-CoA <=> trans-Oct-2-enoyl-CoA + H2O (R04746, EC 4.2.1.17). Catalysed by enoyl-CoA hydratase: Echs1; enoyl-CoA hydratase / long-chain 3-hydroxyacyl-CoA dehydrogenase: Mtpalpha.
19) (S)-3-Hydroxyoctanoyl-CoA <=> 3-Oxooctanoyl-CoA. (S)-3-Hydroxyoctanoyl-CoA + NAD+ <=> 3-Oxooctanoyl-CoA + NADH + H+ (R04745, EC 1.1.1.211). Catalysed by enoyl-CoA hydratase / long-chain 3-hydroxyacyl-CoA dehydrogenase: Mtpalpha.
20) 3-Oxooctanoyl-CoA <=> Hexanoyl-CoA + Acetyl-CoA. Hexanoyl-CoA + Acetyl-CoA <=> CoA + 3-Oxooctanoyl-CoA (R04747, EC 2.3.1.16). Catalysed by acetyl-CoA acyltransferase 2: yip2; acetyl-CoA acyltransferase: Mtpbeta.
21) Hexanoyl-CoA => trans-Hex-2-enoyl-CoA. Hexanoyl-CoA + FAD <=> trans-Hex-2-enoyl-CoA + FADH2 (R04751, EC 1.3.3.6, 1.3.8.1, 1.3.8.5, 1.3.8.7). Catalysed by acyl-CoA oxidase: ACOX1, Acox3, 107271554; butyryl-CoA dehydrogenase: Arc42 (107266651); acyl-CoA dehydrogenase: Mcad; short-chain 2-methylacyl-CoA dehydrogenase: 107266330.
22) trans-Hex-2-enoyl-CoA <=> (S)-Hydroxyhexanoyl-CoA. (S)-Hydroxyhexanoyl-CoA <=> trans-Hex-2-enoyl-CoA + H2O (R04749, EC 4.2.1.17). Catalysed by enoyl-CoA hydratase: Echs1; enoyl-CoA hydratase / long-chain 3-hydroxyacyl-CoA dehydrogenase: Mtpalpha.
23) (S)-Hydroxyhexanoyl-CoA <=> 3-Oxohexanoyl-CoA. (S)-Hydroxyhexanoyl-CoA + NAD+ <=> 3-Oxohexanoyl-CoA + NADH + H+ (R04748, EC 1.1.1.211). Catalysed by enoyl-CoA hydratase / long-chain 3-hydroxyacyl-CoA dehydrogenase: Mtpalpha.
24) 3-Oxohexanoyl-CoA <=> Butanoyl-CoA + Acetyl-CoA. Acetyl-CoA + Butanoyl-CoA <=> CoA + 3-Oxohexanoyl-CoA (R01177, EC 2.3.1.16, 2.3.1.9). Catalysed by acetyl-CoA C-acetyltransferase: Acat1 (107269948), Acat2 (107275205); acetyl-CoA acyltransferase 2: yip2; acetyl-CoA acyltransferase: Mtpbeta.
25) Butanoyl-CoA <=> Crotonoyl-CoA. Butanoyl-CoA + FAD <=> FADH2 + Crotonoyl-CoA (R01175, EC 1.3.3.6, 1.3.8.1, 1.3.8.7). Catalysed by acyl-CoA oxidase: ACOX1, Acox3, 107271554; butyryl-CoA dehydrogenase: Arc42; acyl-CoA dehydrogenase: Mcad; short-chain 2-methylacyl-CoA dehydrogenase: 107266330.
26) Crotonoyl-CoA <=> (S)-3-Hydroxybutanoyl-CoA. (S)-3-Hydroxybutanoyl-CoA <=> Crotonoyl-CoA + H2O (R03026, EC 4.2.1.17). Catalysed by enoyl-CoA hydratase: Echs1; enoyl-CoA hydratase / long-chain 3-hydroxyacyl-CoA dehydrogenase: Mtpalpha.
27) (S)-3-Hydroxybutanoyl-CoA <=> Acetoacetyl-CoA. Reaction R01975. No gene is listed for this step.
28) Acetoacetyl-CoA <=> Acetyl-CoA. 2 Acetyl-CoA <=> CoA + Acetoacetyl-CoA (R00238, EC 2.3.1.16, 2.3.1.9). Catalysed by acetyl-CoA C-acetyltransferase: Acat1, Acat2; acetyl-CoA acyltransferase 2: yip2; acetyl-CoA acyltransferase: Mtpbeta.

Fatty acid elongation in mitochondria (module M00085, complete in this genome):
1) Acyl-CoA + Acetyl-CoA => 3-Oxoacyl-CoA. Acyl-CoA + Acetyl-CoA <=> CoA + 3-Oxoacyl-CoA (R00391, EC 2.3.1.16). Catalysed by acetyl-CoA acyltransferase 2: yip2; acetyl-CoA acyltransferase: Mtpbeta.
2) 3-Oxoacyl-CoA => (3S)-3-Hydroxyacyl-CoA. (3S)-3-Hydroxyacyl-CoA + NAD+ <=> 3-Oxoacyl-CoA + NADH + H+ (R01778, EC 1.1.1.211). Catalysed by enoyl-CoA hydratase / long-chain 3-hydroxyacyl-CoA dehydrogenase: Mtpalpha.
3) (3S)-3-Hydroxyacyl-CoA => trans-2,3-Dehydroacyl-CoA. (3S)-3-Hydroxyacyl-CoA <=> trans-2,3-Dehydroacyl-CoA + H2O (R02685, EC 4.2.1.17). Catalysed by enoyl-CoA hydratase: Echs1; enoyl-CoA hydratase / long-chain 3-hydroxyacyl-CoA dehydrogenase: Mtpalpha.
4) trans-2,3-Dehydroacyl-CoA => Acyl-CoA. Acyl-CoA + NADP+ <=> trans-2,3-Dehydroacyl-CoA + NADPH + H+ (R07162, EC 1.3.1.38). Catalysed by mitochondrial enoyl-[acyl-carrier protein] reductase / trans-2-enoyl-CoA reductase: 107267939.
5) From the substrate of step 1: Butanoyl-CoA + Acetyl-CoA <=> 3-Oxohexanoyl-CoA. Reaction R01177 (Acat1, Acat2, yip2, Mtpbeta), as in step 24 of module M00087.
6) 3-Oxohexanoyl-CoA <=> (S)-Hydroxyhexanoyl-CoA. Reaction R04748 (Mtpalpha), as in step 23 of module M00087.
7) (S)-Hydroxyhexanoyl-CoA <=> trans-Hex-2-enoyl-CoA. Reaction R04749 (Echs1, Mtpalpha), as in step 22 of module M00087.
8) trans-Hex-2-enoyl-CoA => Hexanoyl-CoA. trans-Hex-2-enoyl-CoA + NADPH + H+ <=> Hexanoyl-CoA + NADP+ (R06985, EC 1.3.1.38). Catalysed by mitochondrial enoyl-[acyl-carrier protein] reductase / trans-2-enoyl-CoA reductase: 107267939.
9) Hexanoyl-CoA + Acetyl-CoA <=> 3-Oxooctanoyl-CoA. Reaction R04747 (yip2, Mtpbeta), as in step 20 of module M00087.
10) 3-Oxooctanoyl-CoA <=> (S)-3-Hydroxyoctanoyl-CoA. Reaction R04745 (Mtpalpha), as in step 19 of module M00087.
11) (S)-3-Hydroxyoctanoyl-CoA <=> trans-Oct-2-enoyl-CoA. Reaction R04746 (Echs1, Mtpalpha), as in step 18 of module M00087.
12) trans-Oct-2-enoyl-CoA => Octanoyl-CoA. Octanoyl-CoA + NADP+ <=> trans-Oct-2-enoyl-CoA + NADPH + H+ (R03776, EC 1.3.1.38). Catalysed by mitochondrial enoyl-[acyl-carrier protein] reductase / trans-2-enoyl-CoA reductase: 107267939.
13) Octanoyl-CoA + Acetyl-CoA <=> 3-Oxodecanoyl-CoA. Reaction R03778 (yip2, Mtpbeta), as in step 16 of module M00087.
14) 3-Oxodecanoyl-CoA <=> (S)-Hydroxydecanoyl-CoA. Reaction R04743 (Mtpalpha), as in step 15 of module M00087.
15) (S)-Hydroxydecanoyl-CoA <=> trans-Dec-2-enoyl-CoA. Reaction R04744 (Echs1, Mtpalpha), as in step 14 of module M00087.
16) trans-Dec-2-enoyl-CoA => Decanoyl-CoA. Decanoyl-CoA + NADP+ <=> trans-Dec-2-enoyl-CoA + NADPH + H+ (R04753, EC 1.3.1.38). Catalysed by mitochondrial enoyl-[acyl-carrier protein] reductase / trans-2-enoyl-CoA reductase: 107267939.
17) Decanoyl-CoA + Acetyl-CoA <=> 3-Oxododecanoyl-CoA. Reaction R04742 (yip2, Mtpbeta), as in step 12 of module M00087.
18) 3-Oxododecanoyl-CoA <=> (S)-3-Hydroxydodecanoyl-CoA. Reaction R04741 (Mtpalpha), as in step 11 of module M00087.
19) (S)-3-Hydroxydodecanoyl-CoA <=> 2-trans-Dodecenoyl-CoA. Reaction R04170 (Echs1, Mtpalpha), as in step 10 of module M00087.
20) 2-trans-Dodecenoyl-CoA => Lauroyl-CoA. Lauroyl-CoA + NADP+ <=> 2-trans-Dodecenoyl-CoA + NADPH + H+ (R03856, EC 1.3.1.38). Catalysed by mitochondrial enoyl-[acyl-carrier protein] reductase / trans-2-enoyl-CoA reductase: 107267939.
21) Lauroyl-CoA + Acetyl-CoA <=> 3-Oxotetradecanoyl-CoA. Reaction R03858 (yip2, Mtpbeta), as in step 8 of module M00087.
22) 3-Oxotetradecanoyl-CoA <=> (S)-3-Hydroxytetradecanoyl-CoA. Reaction R04739 (Mtpalpha), as in step 7 of module M00087.
23) (S)-3-Hydroxytetradecanoyl-CoA <=> trans-Tetradec-2-enoyl-CoA. Reaction R04740 (Echs1, Mtpalpha), as in step 6 of module M00087.
24) trans-Tetradec-2-enoyl-CoA => Tetradecanoyl-CoA. Tetradecanoyl-CoA + NADP+ <=> trans-Tetradec-2-enoyl-CoA + NADPH + H+ (R03989, EC 1.3.1.38). Catalysed by mitochondrial enoyl-[acyl-carrier protein] reductase / trans-2-enoyl-CoA reductase: 107267939.
25) Tetradecanoyl-CoA + Acetyl-CoA <=> 3-Oxopalmitoyl-CoA. Reaction R03991 (yip2, Mtpbeta), as in step 4 of module M00087.
26) 3-Oxopalmitoyl-CoA <=> (S)-3-Hydroxyhexadecanoyl-CoA. Reaction R04737 (Mtpalpha), as in step 3 of module M00087.
27) (S)-3-Hydroxyhexadecanoyl-CoA <=> trans-Hexadec-2-enoyl-CoA. Reaction R04738 (Echs1, Mtpalpha), as in step 2 of module M00087.
28) trans-Hexadec-2-enoyl-CoA => Palmitoyl-CoA. Palmitoyl-CoA + NADP+ <=> trans-Hexadec-2-enoyl-CoA + NADPH + H+ (R01278, EC 1.3.1.38). Catalysed by mitochondrial enoyl-[acyl-carrier protein] reductase / trans-2-enoyl-CoA reductase: 107267939.

beta-Oxidation, peroxisome, VLCFA (module M00861, complete in this genome):
1) (6Z,9Z,12Z,15Z,18Z,21Z)-Tetracosahexaenoyl-CoA => (2E,6Z,9Z,12Z,15Z,18Z,21Z)-Tetracosaheptaenoyl-CoA. (6Z,9Z,12Z,15Z,18Z,21Z)-Tetracosahexaenoyl-CoA + Oxygen <=> (2E,6Z,9Z,12Z,15Z,18Z,21Z)-Tetracosaheptaenoyl-CoA + Hydrogen peroxide (R07934, EC 1.3.3.6). Catalysed by acyl-CoA oxidase: ACOX1, Acox3, 107271554.
2) (2E,6Z,9Z,12Z,15Z,18Z,21Z)-Tetracosaheptaenoyl-CoA => (3R,6Z,9Z,12Z,15Z,18Z,21Z)-3-Hydroxytetracosahexaenoyl-CoA. (3R,6Z,9Z,12Z,15Z,18Z,21Z)-3-Hydroxytetracosahexaenoyl-CoA <=> (2E,6Z,9Z,12Z,15Z,18Z,21Z)-Tetracosaheptaenoyl-CoA + H2O (R07935, EC 4.2.1.119). Catalysed by (3R)-3-hydroxyacyl-CoA dehydrogenase / 3a,7a,12a-trihydroxy-5b-cholest-24-enoyl-CoA hydratase / enoyl-CoA hydratase 2: Mfe2 (107263397).
3) (3R,6Z,9Z,12Z,15Z,18Z,21Z)-3-Hydroxytetracosahexaenoyl-CoA => (6Z,9Z,12Z,15Z,18Z,21Z)-3-Oxotetracosahexaenoyl-CoA. (3R,6Z,9Z,12Z,15Z,18Z,21Z)-3-Hydroxytetracosahexaenoyl-CoA + NAD+ <=> (6Z,9Z,12Z,15Z,18Z,21Z)-3-Oxotetracosahexaenoyl-CoA + NADH + H+ (R07936, EC 1.1.1.-). Catalysed by (3R)-3-hydroxyacyl-CoA dehydrogenase / 3a,7a,12a-trihydroxy-5b-cholest-24-enoyl-CoA hydratase / enoyl-CoA hydratase 2: Mfe2.
4) (6Z,9Z,12Z,15Z,18Z,21Z)-3-Oxotetracosahexaenoyl-CoA => (4Z,7Z,10Z,13Z,16Z,19Z)-Docosahexaenoyl-CoA. (4Z,7Z,10Z,13Z,16Z,19Z)-Docosahexaenoyl-CoA + Acetyl-CoA <=> CoA + (6Z,9Z,12Z,15Z,18Z,21Z)-3-Oxotetracosahexaenoyl-CoA (R07937, EC 2.3.1.176). Catalysed by sterol carrier protein 2: ScpX (107270428).
5) New starting compound: (6Z,9Z,12Z,15Z,18Z)-Tetracosapentaenoyl-CoA => (2E,6Z,9Z,12Z,15Z,18Z)-Tetracosahexaenoyl-CoA. (6Z,9Z,12Z,15Z,18Z)-Tetracosapentaenoyl-CoA + Oxygen <=> (2E,6Z,9Z,12Z,15Z,18Z)-Tetracosahexaenoyl-CoA + Hydrogen peroxide (R07950, EC 1.3.3.6). Catalysed by acyl-CoA oxidase: ACOX1, Acox3, 107271554.
6) (2E,6Z,9Z,12Z,15Z,18Z)-Tetracosahexaenoyl-CoA => (3R,6Z,9Z,12Z,15Z,18Z)-3-Hydroxytetracosapentaenoyl-CoA. (3R,6Z,9Z,12Z,15Z,18Z)-3-Hydroxytetracosapentaenoyl-CoA <=> (2E,6Z,9Z,12Z,15Z,18Z)-Tetracosahexaenoyl-CoA + H2O (R07951, EC 4.2.1.119). Catalysed by (3R)-3-hydroxyacyl-CoA dehydrogenase / 3a,7a,12a-trihydroxy-5b-cholest-24-enoyl-CoA hydratase / enoyl-CoA hydratase 2: Mfe2.
7) (3R,6Z,9Z,12Z,15Z,18Z)-3-Hydroxytetracosapentaenoyl-CoA => (6Z,9Z,12Z,15Z,18Z)-3-Oxotetracosapentaenoyl-CoA. (3R,6Z,9Z,12Z,15Z,18Z)-3-Hydroxytetracosapentaenoyl-CoA + NAD+ <=> (6Z,9Z,12Z,15Z,18Z)-3-Oxotetracosapentaenoyl-CoA + NADH + H+ (R07952, EC 1.1.1.-). Catalysed by (3R)-3-hydroxyacyl-CoA dehydrogenase / 3a,7a,12a-trihydroxy-5b-cholest-24-enoyl-CoA hydratase / enoyl-CoA hydratase 2: Mfe2.
8) (6Z,9Z,12Z,15Z,18Z)-3-Oxotetracosapentaenoyl-CoA => (4Z,7Z,10Z,13Z,16Z)-Docosapentaenoyl-CoA. (4Z,7Z,10Z,13Z,16Z)-Docosapentaenoyl-CoA + Acetyl-CoA <=> CoA + (6Z,9Z,12Z,15Z,18Z)-3-Oxotetracosapentaenoyl-CoA (R07953, EC 2.3.1.176). Catalysed by sterol carrier protein 2: ScpX.

Fatty acid biosynthesis, initiation (module M00082, complete in this genome):
1) Acetyl-CoA => Malonyl-CoA. ATP + Acetyl-CoA + HCO3- <=> ADP + Orthophosphate + Malonyl-CoA (R00742, EC 6.4.1.2). Catalysed by acetyl-CoA carboxylase / biotin carboxylase 1: ACC (107264756).
2) Malonyl-CoA => Malonyl-[acyl-carrier protein]. Malonyl-CoA + Acyl-carrier protein <=> CoA + Malonyl-[acyl-carrier protein] (R01626, EC 2.3.1.39, 2.3.1.85). Catalysed by [acyl-carrier-protein] S-malonyltransferase: beg (107271281); fatty acid synthase, animal type: FASN1, 107266560.
3) From the substrate of step 1: Acetyl-CoA => Acetyl-[acyl-carrier protein]. Acetyl-CoA + Acyl-carrier protein <=> CoA + Acetyl-[acyl-carrier protein] (R01624, EC 2.3.1.85). Catalysed by fatty acid synthase, animal type: FASN1, 107266560.
4) Acetyl-[acyl-carrier protein] + Malonyl-[acyl-carrier protein] => Acetoacetyl-[acp]. Reaction R04355 (FASN1, 107266560, 107272145), as in step 1 of module M00083.

Further reactions:
- Hexadecanoic acid => Palmitoyl-CoA. ATP + Hexadecanoic acid + CoA <=> AMP + Palmitoyl-CoA + Diphosphate (R01280, EC 6.2.1.3). Catalysed by long-chain-fatty-acid---CoA ligase: Acsl (107264400), 107265990; long-chain-fatty-acid---CoA ligase: bgm (107269130).
- Hexadecanoyl-[acp] => Hexadecanoic acid. Hexadecanoyl-[acp] + H2O <=> Acyl-carrier protein + Hexadecanoic acid (R01706, EC 2.3.1.85). Catalysed by fatty acid synthase, animal type: FASN1, 107266560.
- Hexadecanoyl-[acp] => 3-Oxostearoyl-[acp]. Hexadecanoyl-[acp] + Malonyl-[acyl-carrier protein] <=> 3-Oxostearoyl-[acp] + Acyl-carrier protein + CO2 (R07762, EC 2.3.1.179, 2.3.1.199). Catalysed by 3-oxoacyl-[acyl-carrier-protein] synthase II: 107272145; elongation of very long chain fatty acids protein 6: Baldspot (107272840).
- Palmitoyl-CoA => Hexadecanoic acid. Palmitoyl-CoA + H2O <=> CoA + Hexadecanoic acid (R01274, EC 3.1.2.22). Catalysed by palmitoyl-protein thioesterase: Ppt1 (107267855), Ppt2 (107274990).
- Palmitoyl-CoA => 3-Oxostearoyl-CoA. Malonyl-CoA + Palmitoyl-CoA <=> 3-Oxostearoyl-CoA + CoA + CO2 (R07758, EC 2.3.1.199). Catalysed by elongation of very long chain fatty acids protein 6: Baldspot.
- 3-Oxostearoyl-CoA => 3-Hydroxyoctadecanoyl-CoA. 3-Oxostearoyl-CoA + NADPH + H+ <=> 3-Hydroxyoctadecanoyl-CoA + NADP+ (R07759, EC 1.1.1.330). Catalysed by 17beta-estradiol 17-dehydrogenase / very-long-chain 3-oxoacyl-CoA reductase: 107264404, 107273221.
- 3-Hydroxyoctadecanoyl-CoA => (2E)-Octadecenoyl-CoA. 3-Hydroxyoctadecanoyl-CoA <=> (2E)-Octadecenoyl-CoA + H2O (R07760, EC 4.2.1.134). Catalysed by very-long-chain (3R)-3-hydroxyacyl-CoA dehydratase: Hacd1 (107263280), Hacd2 (107270713).
- (2E)-Octadecenoyl-CoA => Stearoyl-CoA. (2E)-Octadecenoyl-CoA + NADPH + H+ <=> Stearoyl-CoA + NADP+ (R07761, EC 1.3.1.93). Catalysed by very-long-chain enoyl-CoA reductase: Sc2 (107269001).
- Links Stearoyl-CoA and Oleoyl-CoA. Stearoyl-CoA + 2 Ferrocytochrome b5 + Oxygen + 2 H+ <=> Oleoyl-CoA + 2 Ferricytochrome b5 + 2 H2O (R02222, EC 1.14.19.1). Catalysed by stearoyl-CoA desaturase (Delta-9 desaturase): 107265169, 107265170, 107265171, 107265172, 107265334, 107265390, 107270618, 107274306, 107274307.
- L-Palmitoylcarnitine => Palmitoyl-CoA. Palmitoyl-CoA + L-Carnitine <=> CoA + L-Palmitoylcarnitine (R01923, EC 2.3.1.21). Catalysed by carnitine O-palmitoyltransferase 1, liver isoform: whd (107263351); carnitine O-palmitoyltransferase 2: CPT2 (107263251).
- Malonate => Malonyl-CoA. ATP + Malonate + CoA <=> AMP + Diphosphate + Malonyl-CoA (R12300, EC 6.2.1.76, 6.2.1.-). Catalysed by malonyl-CoA/methylmalonyl-CoA synthetase: Acsf3 (107269595).

Other genes on the map:
- 107262993: elongation of very long chain fatty acids protein 1 [K10247; EC 2.3.1.199]
- 107264496: elongation of very long chain fatty acids protein 4 [K10249; EC 2.3.1.199]
- 107273830: elongation of very long chain fatty acids protein AAEL008004 isoform X2 [K10250; EC 2.3.1.199]
- 107273856: elongation of very long chain fatty acids protein AAEL008004 [K10250; EC 2.3.1.199]
- 107270966: estradiol 17-beta-dehydrogenase 8 [K13370; EC 1.1.1.62, 1.1.1.239]

Modules complete in this genome:
- beta-Oxidation, acyl-CoA synthesis (M00086)
- Fatty acid elongation in endoplasmic reticulum (M00415)
- Fatty acid biosynthesis, initiation (M00082)
- Fatty acid biosynthesis, elongation (M00083)
- Fatty acid elongation in mitochondria (M00085)
- beta-Oxidation (M00087)
- beta-Oxidation, peroxisome, VLCFA (M00861)
